Path2Models BMID000000141620: Fatty acid biosynthesis
Organism: Streptococcus equi subsp. zooepidemicus
48 reactions and 13 genes.
The model assigns no subsystems; reactions are grouped by the KEGG pathway of their KEGG reaction, so a group may be only a fragment of its pathway. Arrows are two-way because the pipeline did not curate directions.

1. Hexadecanoyl-[acyl-carrier protein]:malonyl-CoA C-acyltransferase(decarboxylating, oxoacyl- and enoyl-reducing), EC 1.3.1.9, 2.3.1.86
   H(+) + NADH(2-) + trans-Hexadec-2-enoyl-[acp] ⇌ NAD(+) + palmitoyl-[acyl-carrier protein]  (intracellular)
   Genes: SZO_15720

2. R07762, EC 2.3.1.179, 2.3.1.199, 2.3.1.41
   CO(2) + 3-Oxostearoyl-[acp] + holo-[acyl-carrier protein] ⇌ carboxyacetyl-[acyl-carrier protein] + palmitoyl-[acyl-carrier protein]  (intracellular)
   Genes: SZO_15690

3. Oleoyl-[acyl-carrier protein] hydrolase, EC 2.3.1.85, 3.1.2.14
   H2O + palmitoyl-[acyl-carrier protein] ⇌ H(+) + palmitate + holo-[acyl-carrier protein]  (intracellular)
   Genes: SZO_07520

4. R08163, EC 3.1.2.14
   stearate + holo-[acyl-carrier protein] ⇌ Octadecanoyl-[acyl-carrier protein] + H2O  (intracellular)
   Genes: SZO_07520

5. R07765, EC 1.3.1.93
   H(+) + NADH(2-) + (2E)-Octadecenoyl-[acp] ⇌ Octadecanoyl-[acyl-carrier protein] + NAD(+)  (intracellular)
   Genes: SZO_15720

6. Tetradecanoyl-[acyl-carrier protein]:malonyl-CoA C-acyltransferase(decarboxylating, oxoacyl- and enoyl-reducing), EC 1.3.1.9, 2.3.1.86
   H(+) + NADH(2-) + trans-Tetradec-2-enoyl-[acp] ⇌ myristoyl-[acyl-carrier protein] + NAD(+)  (intracellular)
   Genes: SZO_15720

7. R08159, EC 3.1.2.14
   H2O + myristoyl-[acyl-carrier protein] ⇌ H(+) + myristate + holo-[acyl-carrier protein]  (intracellular)
   Genes: SZO_07520

8. Oleoyl-[acyl-carrier-protein] hydrolase, EC 3.1.2.14
   oleate + holo-[acyl-carrier protein] ⇌ Oleoyl-[acyl-carrier protein] + H2O  (intracellular)
   Genes: SZO_07520

9. Dodecanoyl-[acyl-carrier-protein] hydrolase, EC 3.1.2.14, 3.1.2.21
   H2O + a dodecanoyl-[acp] ⇌ H(+) + laurate + holo-[acyl-carrier protein]  (intracellular)
   Genes: SZO_07520

10. acetyl-CoA:[acyl-carrier-protein] S-acetyltransferase, EC 2.3.1.179, 2.3.1.180, 2.3.1.38, 2.3.1.41, 2.3.1.85, 2.3.1.86
   CoA + acetyl-[acyl-carrier protein] ⇌ acetyl-CoA(4-) + holo-[acyl-carrier protein]  (intracellular)
   Genes: SZO_15740

11. Acyl-[acyl-carrier-protein]:malonyl-[acyl-carrier-protein] C-acyltransferase (decarboxylating), EC 2.3.1.179, 2.3.1.180, 2.3.1.41, 2.3.1.85, 2.3.1.86
   acetyl-[acyl-carrier protein] + carboxyacetyl-[acyl-carrier protein] ⇌ acetoacetyl-[acyl-carrier protein] + CO(2) + holo-[acyl-carrier protein]  (intracellular)
   Genes: SZO_15740 or SZO_15690

12. Tetradecanoyl-[acyl-carrier protein]:malonyl-[acyl-carrier-protein] C-acyltransferase (decarboxylating), EC 2.3.1.179, 2.3.1.180, 2.3.1.41, 2.3.1.85, 2.3.1.86
   CO(2) + 3-oxopalmitoyl-[acyl-carrier protein] + holo-[acyl-carrier protein] ⇌ carboxyacetyl-[acyl-carrier protein] + myristoyl-[acyl-carrier protein]  (intracellular)
   Genes: SZO_15690

13. dodecanoyl-[acyl-carrier-protein]:malonyl-[acyl-carrier-protein] C-acyltransferase (decarboxylating), EC 2.3.1.179, 2.3.1.180, 2.3.1.41, 2.3.1.85, 2.3.1.86
   CO(2) + 3-Oxotetradecanoyl-[acp] + holo-[acyl-carrier protein] ⇌ carboxyacetyl-[acyl-carrier protein] + a dodecanoyl-[acp]  (intracellular)
   Genes: SZO_15690

14. Dodecanoyl-[acyl-carrier protein]:malonyl-CoA C-acyltransferase(decarboxylating, oxoacyl- and enoyl-reducing), EC 1.3.1.9, 2.3.1.86
   H(+) + NADH(2-) + trans-Dodec-2-enoyl-[acp] ⇌ a dodecanoyl-[acp] + NAD(+)  (intracellular)
   Genes: SZO_15720

15. Dodecanoyl-[acyl-carrier protein]: malonyl-CoA C-acyltransferase(decarboxylating, oxoacyl- and enoyl-reducing and thioester-hydrolysing), EC 1.3.1.10, 2.3.1.85
   H(+) + trans-Dodec-2-enoyl-[acp] + NADPH ⇌ NADP(+) + a dodecanoyl-[acp]  (intracellular)
   Genes: SZO_15720

16. R07763, EC 1.1.1.100
   H(+) + 3-Oxostearoyl-[acp] + NADPH ⇌ 3-Hydroxyoctadecanoyl-[acp] + NADP(+)  (intracellular)
   Genes: SZO_04740 or SZO_15700

17. R07764, EC 4.2.1.134
   H2O + (2E)-Octadecenoyl-[acp] ⇌ 3-Hydroxyoctadecanoyl-[acp]  (intracellular)
   Genes: SZO_15670

18. (3R)-3-Hydroxypalmitoyl-[acyl-carrier-protein]:NADP+ oxidoreductase, EC 1.1.1.100, 2.3.1.85, 2.3.1.86
   H(+) + 3-oxopalmitoyl-[acyl-carrier protein] + NADPH ⇌ (3R)-3-Hydroxypalmitoyl-[acyl-carrier protein] + NADP(+)  (intracellular)
   Genes: SZO_04740 or SZO_15700

19. (3R)-3-Hydroxypalmitoyl-[acyl-carrier-protein] hydro-lyase, EC 2.3.1.85, 2.3.1.86, 4.2.1.59, 4.2.1.61
   H2O + trans-Hexadec-2-enoyl-[acp] ⇌ (3R)-3-Hydroxypalmitoyl-[acyl-carrier protein]  (intracellular)
   Genes: SZO_15670

20. (3R)-3-Hydroxytetradecanoyl-[acyl-carrier-protein]:NADP+ oxidoreductase, EC 1.1.1.100, 2.3.1.85, 2.3.1.86
   H(+) + 3-Oxotetradecanoyl-[acp] + NADPH ⇌ (3R)-3-Hydroxytetradecanoyl-[acyl-carrier protein] + NADP(+)  (intracellular)
   Genes: SZO_04740 or SZO_15700

21. (3R)-3-Hydroxypalmitoyl-[acyl-carrier-protein] hydro-lyase, EC 2.3.1.85, 2.3.1.86, 4.2.1.59, 4.2.1.61
   H2O + trans-Tetradec-2-enoyl-[acp] ⇌ (3R)-3-Hydroxytetradecanoyl-[acyl-carrier protein]  (intracellular)
   Genes: SZO_15670

22. (3R)-3-Hydroxydodecanoyl-[acyl-carrier-protein]:NADP+ oxidoreductase, EC 1.1.1.100, 2.3.1.85, 2.3.1.86
   H(+) + 3-Oxododecanoyl-[acp] + NADPH ⇌ (R)-3-Hydroxydodecanoyl-[acp] + NADP(+)  (intracellular)
   Genes: SZO_04740 or SZO_15700

23. (3R)-3-Hydroxybutanoyl-[acyl-carrier-protein] hydro-lyase, EC 2.3.1.85, 2.3.1.86, 4.2.1.58, 4.2.1.59, 4.2.1.60, 4.2.1.61
   H2O + trans-Dodec-2-enoyl-[acp] ⇌ (R)-3-Hydroxydodecanoyl-[acp]  (intracellular)
   Genes: SZO_15670

24. (3R)-3-Hydroxydecanoyl-[acyl-carrier-protein]:NADP+ oxidoreductase, EC 1.1.1.100, 2.3.1.85, 2.3.1.86
   H(+) + 3-Oxodecanoyl-[acp] + NADPH ⇌ (3R)-3-Hydroxydecanoyl-[acyl-carrier protein] + NADP(+)  (intracellular)
   Genes: SZO_04740 or SZO_15700

25. (3R)-3-Hydroxybutanoyl-[acyl-carrier-protein] hydro-lyase, EC 2.3.1.85, 2.3.1.86, 4.2.1.58, 4.2.1.59, 4.2.1.60, 4.2.1.61
   H2O + trans-Dec-2-enoyl-[acp] ⇌ (3R)-3-Hydroxydecanoyl-[acyl-carrier protein]  (intracellular)
   Genes: SZO_15670

26. (3R)-3-Hydroxyoctanoyl-[acyl-carrier-protein]:NADP+ oxidoreductase, EC 1.1.1.100, 2.3.1.85, 2.3.1.86
   H(+) + 3-Oxooctanoyl-[acp] + NADPH ⇌ (3R)-3-Hydroxyoctanoyl-[acyl-carrier protein] + NADP(+)  (intracellular)
   Genes: SZO_04740 or SZO_15700

27. (3R)-3-Hydroxybutanoyl-[acyl-carrier-protein] hydro-lyase, EC 2.3.1.85, 2.3.1.86, 4.2.1.58, 4.2.1.59, 4.2.1.61
   H2O + trans-Oct-2-enoyl-[acp] ⇌ (3R)-3-Hydroxyoctanoyl-[acyl-carrier protein]  (intracellular)
   Genes: SZO_15670

28. (3R)-3-Hydroxyhexanoyl-[acyl-carrier-protein]:NADP+ oxidoreductase, EC 1.1.1.100, 2.3.1.85, 2.3.1.86
   H(+) + 3-Oxohexanoyl-[acp] + NADPH ⇌ (R)-3-Hydroxyhexanoyl-[acp] + NADP(+)  (intracellular)
   Genes: SZO_04740 or SZO_15700

29. (3R)-3-Hydroxybutanoyl-[acyl-carrier-protein] hydro-lyase, EC 2.3.1.85, 2.3.1.86, 4.2.1.58, 4.2.1.59
   H2O + trans-Hex-2-enoyl-[acp] ⇌ (R)-3-Hydroxyhexanoyl-[acp]  (intracellular)
   Genes: SZO_15670

30. (3R)-3-Hydroxybutanoyl-[acyl-carrier protein]:NADP+ oxidoreductase, EC 1.1.1.100, 2.3.1.85, 2.3.1.86
   H(+) + acetoacetyl-[acyl-carrier protein] + NADPH ⇌ NADP(+) + (3R)-3-Hydroxybutanoyl-[acyl-carrier protein]  (intracellular)
   Genes: SZO_04740 or SZO_15700

31. (3R)-3-Hydroxybutanoyl-[acyl-carrier-protein] hydro-lyase, EC 4.2.1.58, 4.2.1.59
   H2O + But-2-enoyl-[acyl-carrier protein] ⇌ (3R)-3-Hydroxybutanoyl-[acyl-carrier protein]  (intracellular)
   Genes: SZO_15670

32. Hexadecanoyl-[acyl-carrier protein:malonyl-CoA C-acyltransferase(decarboxylating, oxoacyl- and enoyl-reducing and thioester-hydrolysing), EC 1.3.1.10, 2.3.1.85
   H(+) + trans-Hexadec-2-enoyl-[acp] + NADPH ⇌ NADP(+) + palmitoyl-[acyl-carrier protein]  (intracellular)
   Genes: SZO_15720

33. Tetradecanoyl-[acyl-carrier protein]:malonyl-CoA C-acyltransferase(decarboxylating, oxoacyl- and enoyl-reducing and thioester-hydrolysing), EC 1.3.1.10, 2.3.1.85
   H(+) + trans-Tetradec-2-enoyl-[acp] + NADPH ⇌ NADP(+) + myristoyl-[acyl-carrier protein]  (intracellular)
   Genes: SZO_15720

34. Decanoyl-[acyl-carrier protein]:malonyl-CoA C-acyltransferase(decarboxylating, oxoacyl- and enoyl-reducing and thioester-hydrolysing), EC 1.3.1.10, 2.3.1.85
   H(+) + trans-Dec-2-enoyl-[acp] + NADPH ⇌ decanoyl-[acyl-carrier protein] + NADP(+)  (intracellular)
   Genes: SZO_15720

35. Decanoyl-[acyl-carrier protein]:malonyl-CoA C-acyltransferase(decarboxylating, oxoacyl- and enoyl-reducing), EC 1.3.1.9, 2.3.1.86
   H(+) + NADH(2-) + trans-Dec-2-enoyl-[acp] ⇌ decanoyl-[acyl-carrier protein] + NAD(+)  (intracellular)
   Genes: SZO_15720

36. Decanoyl-[acyl-carrier protein]:malonyl-[acyl-carrier-protein] C-acyltransferase (decarboxylating), EC 2.3.1.179, 2.3.1.180, 2.3.1.41, 2.3.1.85, 2.3.1.86
   CO(2) + 3-Oxododecanoyl-[acp] + holo-[acyl-carrier protein] ⇌ decanoyl-[acyl-carrier protein] + carboxyacetyl-[acyl-carrier protein]  (intracellular)
   Genes: SZO_15690

37. Octanoyl-[acyl-carrier protein]:malonyl-[acyl-carrier-protein] C-acyltransferase (decarboxylating), EC 2.3.1.179, 2.3.1.180, 2.3.1.41, 2.3.1.85, 2.3.1.86
   CO(2) + 3-Oxodecanoyl-[acp] + holo-[acyl-carrier protein] ⇌ carboxyacetyl-[acyl-carrier protein] + octanoyl-[acyl-carrier protein]  (intracellular)
   Genes: SZO_15690

38. hexanoyl-[acyl-carrier protein]:malonyl-[acyl-carrier-protein] C-acyltransferase (decarboxylating), EC 2.3.1.179, 2.3.1.180, 2.3.1.41, 2.3.1.85, 2.3.1.86
   CO(2) + 3-Oxooctanoyl-[acp] + holo-[acyl-carrier protein] ⇌ carboxyacetyl-[acyl-carrier protein] + Hexanoyl-[acp]  (intracellular)
   Genes: SZO_15690

39. Hexanoyl-[acyl-carrier protein]:malonyl-CoA C-acyltransferase(decarboxylating, oxoacyl- and enoyl-reducing), EC 1.3.1.9, 2.3.1.86
   H(+) + NADH(2-) + trans-Hex-2-enoyl-[acp] ⇌ Hexanoyl-[acp] + NAD(+)  (intracellular)
   Genes: SZO_15720

40. Hexanoyl-[acyl-carrier protein]:oxoacyl- and enoyl-reducing and thioester-hydrolysing), EC 1.3.1.10, 2.3.1.85
   H(+) + trans-Hex-2-enoyl-[acp] + NADPH ⇌ Hexanoyl-[acp] + NADP(+)  (intracellular)
   Genes: SZO_15720

41. Octanoyl-[acyl-carrier protein]:malonyl-CoA C-acyltransferase(decarboxylating, oxoacyl- and enoyl-reducing and thioester-hydrolysing), EC 1.3.1.10, 2.3.1.85
   H(+) + trans-Oct-2-enoyl-[acp] + NADPH ⇌ NADP(+) + octanoyl-[acyl-carrier protein]  (intracellular)
   Genes: SZO_15720

42. Butyryl-[acyl-carrier protein]:malonyl-CoA C-acyltransferase(decarboxylating, oxoacyl- and enoyl-reducing and thioester-hydrolysing), EC 1.3.1.10
   H(+) + But-2-enoyl-[acyl-carrier protein] + NADPH ⇌ Butyryl-[acp] + NADP(+)  (intracellular)
   Genes: SZO_15720

43. Butyryl-[acyl-carrier protein]:malonyl-CoA C-acyltransferase(decarboxylating, oxoacyl- and enoyl-reducing), EC 1.3.1.9, 2.3.1.86
   H(+) + NADH(2-) + But-2-enoyl-[acyl-carrier protein] ⇌ Butyryl-[acp] + NAD(+)  (intracellular)
   Genes: SZO_15720

44. butyryl-[acyl-carrier protein]:malonyl-[acyl-carrier-protein] C-acyltransferase (decarboxylating), EC 2.3.1.179, 2.3.1.180, 2.3.1.41, 2.3.1.85, 2.3.1.86
   CO(2) + 3-Oxohexanoyl-[acp] + holo-[acyl-carrier protein] ⇌ carboxyacetyl-[acyl-carrier protein] + Butyryl-[acp]  (intracellular)
   Genes: SZO_15690

45. Malonyl-CoA:[acyl-carrier-protein] S-malonyltransferase, EC 2.3.1.0, 2.3.1.39, 2.3.1.85, 2.3.1.86
   CoA + carboxyacetyl-[acyl-carrier protein] ⇌ malonyl-CoA(5-) + holo-[acyl-carrier protein]  (intracellular)
   Genes: SZO_15710

46. Acetyl-CoA:carbon-dioxide ligase (ADP-forming), EC 6.4.1.2
   H(+) + malonyl-CoA(5-) + ADP + phosphate ⇌ acetyl-CoA(4-) + ATP + bicarbonate  (intracellular)
   Genes: SZO_15640 or SZO_15650 or SZO_15660 or SZO_15680

47. Octanoyl-[acyl-carrier protein]:malonyl-CoA C-acyltransferase(decarboxylating, oxoacyl- and enoyl-reducing), EC 1.3.1.9, 2.3.1.86
   H(+) + NADH(2-) + trans-Oct-2-enoyl-[acp] ⇌ NAD(+) + octanoyl-[acyl-carrier protein]  (intracellular)
   Genes: SZO_15720

48. Palmitate:CoA ligase (AMP-forming), EC 6.2.1.12, 6.2.1.3
   diphosphate(3-) + AMP + palmitoyl-CoA ⇌ palmitate + CoA + ATP  (intracellular)
   Genes: SZO_05720

Genes: SZO_15720, SZO_15670, SZO_15690, SZO_04740, SZO_15700, SZO_07520, SZO_15740, SZO_15710, SZO_05720, SZO_15640, SZO_15650, SZO_15660, SZO_15680